Organism: Saccharomyces cerevisiae
Category: Metabolite Pathway / Metabolic

## Description
The biosynthesis of cardiolipin (CL) begins in the endoplasmic reticulum. Glycerone phosphate interacts with an NADPH resulting in the release of NADP and glycerol 3-phosphate. Glycerol 3-phosphate reacts with glycerol-3-phosphate O-acyltransferase resulting in the release of 1-acyl-sn-glycerol 3-phosphate (lysophosphatidic acid or LysoPA). The resulting compound reacts with an acyl-CoA via lysophosphatidate acyltransferase, resulting in the release of a phosphatidic acid (PA or 1,2-diacyl-sn-glycerol 3-phosphate). Phosphatidic acid is transported to the mitochondrial outer membrane. Once in, it gets transported into the mitochondrial inner membrane. The phosphatidic acid reacts with cytidine triphosphate through a phosphatidate cytidyltransferase resulting in the release of a CDP-diacylglycerol (CDP-DG). The resulting compound reacts with a glycerol 3-phosphate through a CDP-diacylglycerol-glycerol-3-phosphate 3-phosphatidyltransferase resulting in the release of cytidine monophosphate and phosphatidylglycerophosphate (PGP). PGP reacts with phosphatidylglycerophosphatase GEP4 resulting in the release of phosphatidylglycerol (PG). PG reacts with a CDP-DG through a cardiolipin synthase resulting in the release of CL and cytidine monophosphate. Cardiolipin remodelling begins with the removal of an acyl chain to form 1-monolysocardiolipin (1-MLCL) via the lipase Cld1p. This is followed by the enzyme Taz1p transferring an acyl chain from a phospholipid (e.g. phosphatidylcholine) to reform cardiolipin.

## Reactions and transport
1. Hydrogen Ion + Glycerone phosphate + NADPH => NADP + Glycerol 3-phosphate
2. (2E)-Hexadecenoyl-CoA + Glycerol 3-phosphate => Coenzyme A + 1-palmitoylglycerol 3-phosphate; catalysed by Glycerol-3-phosphate O-acyltransferase (GPT2, SCT1)
3. Palmityl-CoA + 1-palmitoylglycerol 3-phosphate => Coenzyme A + PA(14:1(9Z)/16:1(9Z)); catalysed by oleoyl-CoA: lysophosphatidate acyltransferase (LOA1, ALE1, TGL4, SLC1, TGL5)
4. Transport: PA(14:1(9Z)/16:1(9Z)) [Mitochondrial Outer Membrane] => PA(14:1(9Z)/16:1(9Z)) [Inner Membrane]; transporter: Ups1/Mdm35p heterodimer (UPS1, MDM35)
5. Transport: PA(14:1(9Z)/16:1(9Z)) [Endoplasmic Reticulum] => PA(14:1(9Z)/16:1(9Z)) [Mitochondrial Outer Membrane]; transporter: ERMES COMPLEX (MMM1, MDM12, MDM10, MDM34)
6. PA(14:1(9Z)/16:1(9Z)) + Cytidine triphosphate + Hydrogen Ion => CDP-DG(14:1(9Z)/16:1(9Z)) + Pyrophosphate; catalysed by Phosphatidate cytidylyltransferase (CDS1, TAM41); EC 2.7.7.41
7. CDP-DG(14:1(9Z)/16:1(9Z)) + Glycerol 3-phosphate => PGP(14:1(9Z)/16:1(9Z)) + Cytidine monophosphate + Hydrogen Ion; catalysed by CDP-diacylglycerol--glycerol-3-phosphate 3-phosphatidyltransferase (PGS1); EC 2.7.8.5
8. PGP(14:1(9Z)/16:1(9Z)) + Water => PG(14:1(9Z)/16:1(9Z)) + Phosphate; catalysed by Phosphatidylglycerophosphatase GEP4, mitochondrial (GEP4); EC 3.1.3.27
9. PG(14:1(9Z)/16:1(9Z)) + CDP-DG(20:1(11Z)/20:1(13Z)) => Cytidine monophosphate + Hydrogen Ion + CL(14:1(9Z)/16:1(9Z)/20:1(11Z)/20:1(13Z)); catalysed by Cardiolipin synthase (CMP-forming) (CRD1); EC 2.7.8.41
10. CL(14:1(9Z)/16:1(9Z)/20:1(11Z)/20:1(13Z)) => CL(14:1(9Z)/16:1(9Z)/20:1(11Z)/20:1(13Z)) (the change is not specified)
11. CL(14:1(9Z)/16:1(9Z)/20:1(11Z)/20:1(13Z)) => 1-MLCL(0:0/16:0/16:0/16:0); catalysed by lipase Cldp1 (CENPK1137D_3078)
12. 1-MLCL(0:0/16:0/16:0/16:0) => 2-MLCL(16:0/16:0/16:0/0:0)
13. 2-MLCL(16:0/16:0/16:0/0:0) => 2-MLCL(16:0/16:0/16:0/0:0) (the change is not specified)
14. 2-MLCL(16:0/16:0/16:0/0:0) => CL(14:1(9Z)/16:1(9Z)/20:1(11Z)/20:1(13Z)); catalysed by transacylase Taz1p (CENPK1137D_1833)

## Proteins
Glycerol-3-phosphate O-acyltransferase 2 (GPT2, P36148); Glycerol-3-phosphate O-acyltransferase 1 (SCT1, P32784); acyl-CoA:lyso-phospholipid acyltransferase (ALE1, Q08548); Probable 1-acyl-sn-glycerol-3-phosphate acyltransferase (SLC1, P33333); Lipase 4 (TGL4, P36165); Lysophosphatidic acid:oleoyl-CoA acyltransferase 1 (LOA1, Q06508); Lipase 5 (TGL5, Q12043); CDP-diacylglycerol--glycerol-3-phosphate 3-phosphatidyltransferase (PGS1, P25578); Phosphatidate cytidylyltransferase, mitochondrial (TAM41, P53230); Phosphatidylglycerophosphatase GEP4, mitochondrial (GEP4, P38812); Protein UPS1, mitochondrial (UPS1, Q05776); Mitochondrial distribution and morphology protein 34 (MDM34, P53083); Phosphatidate cytidylyltransferase (CDS1, P38221); Mitochondrial distribution and morphology protein 35 (MDM35, O60200); Maintenance of mitochondrial morphology protein 1 (MMM1, P41800); Mitochondrial distribution and morphology protein 10 (MDM10, P18409); Mitochondrial distribution and morphology protein 12 (MDM12, Q92328); Cardiolipin synthase (CMP-forming) (CRD1, Q07560); lipase Cldp1 (CENPK1137D_3078, N1P9W4); transacylase Taz1p (CENPK1137D_1833, N1NWI7)

## Metabolites
(2E)-Hexadecenoyl-CoA; 1-MLCL(0:0/16:0/16:0/16:0); 1-palmitoylglycerol 3-phosphate; 2-MLCL(16:0/16:0/16:0/0:0); CDP-DG(14:1(9Z)/16:1(9Z)); CDP-DG(20:1(11Z)/20:1(13Z)); CL(14:1(9Z)/16:1(9Z)/20:1(11Z)/20:1(13Z)); Coenzyme A; Cytidine monophosphate; Cytidine triphosphate; Glycerol 3-phosphate; Glycerone phosphate; Hydrogen Ion; NADP; NADPH; PA(14:1(9Z)/16:1(9Z)); PG(14:1(9Z)/16:1(9Z)); PGP(14:1(9Z)/16:1(9Z)); Palmityl-CoA; Phosphate; Pyrophosphate; Water

## References
PMID 8196651, PMID 7961476, PMID 15210723, PMID 7476212, PMID 8789261, PMID 9169874, PMID 11544256, PMID 8196765, PMID 24374639, PMID 7608137, PMID 1332308, PMID 8972579, PMID 8203164

Pathway: Cardiolipin Biosynthesis CL(14:1(9Z)/16:1(9Z)/20:1(11Z)/20:1(13Z)) (SMP0010400, PW011258)